Cardiolipin Biosynthesis CL(16:0/16:0/i-20:0/a-25:0) (SMP0664102)

Organism: Rattus norvegicus
Category: Metabolite Pathway / Metabolic
Propagated by homology from SMP0223587

Description
Cardiolipin (CL) is an important component of the inner mitochondrial membrane where it constitutes about 20% of the total lipid composition. It is essential for the optimal function of numerous enzymes that are involved in mitochondrial energy metabolism (Wikipedia). Cardiolipin biosynthesis occurs mainly in the mitochondria, but there also exists an alternative synthesis route for CDP-diacylglycerol that takes place in the endoplasmic reticulum. This second route may supplement this pathway. All membrane-localized enzymes are coloured dark green in the image. First, dihydroxyacetone phosphate (or glycerone phosphate) from glycolysis is used by the cytosolic enzyme glycerol-3-phosphate dehydrogenase [NAD(+)] to synthesize sn-glycerol 3-phosphate. Second, the mitochondrial outer membrane enzyme glycerol-3-phosphate acyltransferase esterifies an acyl-group to the sn-1 position of sn-glycerol 3-phosphate to form 1-acyl-sn-glycerol 3-phosphate (lysophosphatidic acid or LPA). Third, the enzyme 1-acyl-sn-glycerol-3-phosphate acyltransferase converts LPA into phosphatidic acid (PA or 1,2-diacyl-sn-glycerol 3-phosphate) by esterifying an acyl-group to the sn-2 position of the glycerol backbone. PA is then transferred to the inner mitochondrial membrane to continue cardiolipin synthesis. Fourth, magnesium-dependent phosphatidate cytidylyltransferase catalyzes the conversion of PA into CDP-diacylglycerol. Fifth, CDP-diacylglycerol--glycerol-3-phosphate 3-phosphatidyltransferase synthesizes phosphatidylglycerophosphate (PGP). Sixth, phosphatidylglycerophosphatase and protein-tyrosine phosphatase dephosphorylates PGP to form phosphatidylglycerol (PG). Last, cardiolipin synthase catalyzes the synthesis of cardiolipin by transferring a phosphatidyl group from a second CDP-diacylglycerol to PG. It requires a divalent metal cation cofactor.

References
PMID 15057822, PMID 22673903, PMID 15489334, PMID 15632090